Cardiolipin Biosynthesis CL(13:0/14:0/i-19:0/20:0) (SMP0666515)

Organism: Rattus norvegicus
Category: Metabolite Pathway / Metabolic
Propagated by homology from SMP0225828

Summary
Cardiolipin (CL) is an important component of the inner mitochondrial membrane where it constitutes about 20% of the total lipid composition. It is essential for the optimal function of numerous enzymes that are involved in mitochondrial energy metabolism (Wikipedia). Cardiolipin biosynthesis occurs mainly in the mitochondria, but there also exists an alternative synthesis route for CDP-diacylglycerol that takes place in the endoplasmic reticulum. This second route may supplement this pathway. All membrane-localized enzymes are coloured dark green in the image. First, dihydroxyacetone phosphate (or glycerone phosphate) from glycolysis is used by the cytosolic enzyme glycerol-3-phosphate dehydrogenase [NAD(+)] to synthesize sn-glycerol 3-phosphate. Second, the mitochondrial outer membrane enzyme glycerol-3-phosphate acyltransferase esterifies an acyl-group to the sn-1 position of sn-glycerol 3-phosphate to form 1-acyl-sn-glycerol 3-phosphate (lysophosphatidic acid or LPA). Third, the enzyme 1-acyl-sn-glycerol-3-phosphate acyltransferase converts LPA into phosphatidic acid (PA or 1,2-diacyl-sn-glycerol 3-phosphate) by esterifying an acyl-group to the sn-2 position of the glycerol backbone. PA is then transferred to the inner mitochondrial membrane to continue cardiolipin synthesis. Fourth, magnesium-dependent phosphatidate cytidylyltransferase catalyzes the conversion of PA into CDP-diacylglycerol. Fifth, CDP-diacylglycerol--glycerol-3-phosphate 3-phosphatidyltransferase synthesizes phosphatidylglycerophosphate (PGP). Sixth, phosphatidylglycerophosphatase and protein-tyrosine phosphatase dephosphorylates PGP to form phosphatidylglycerol (PG). Last, cardiolipin synthase catalyzes the synthesis of cardiolipin by transferring a phosphatidyl group from a second CDP-diacylglycerol to PG. It requires a divalent metal cation cofactor.

References
PMID 15057822, PMID 22673903, PMID 15489334, PMID 15632090